D-Alanine metabolism in Agathobacter rectalis M104/1
Subsystem of 657317.3 (emmamglass/PATHGENN), a genome-scale metabolic model of Agathobacter rectalis M104/1. It holds 3 reactions and 6 genes.
The model file names no subsystems; reactions are grouped by the subsystem or pathway that their identifiers have in BiGG, VMH, KEGG or MetaCyc, so a group may be only a fragment of its pathway.
Identifiers like rrs:RoseRS_2559 are KEGG genes, often of other species, which seem to stand in for this genome's matching genes.

1. ALAR, EC 5.1.1.1
   L-Alanine ⇌ D-Alanine  (cytosol)
   Genes: rrs:RoseRS_2559 or era:ERE_32330

2. D-Alanine:poly(ribitol phosphate) ligase (AMP-forming), EC 6.1.1.13
   (Ribitol phosphate)n + ATP + D-Alanine ⇌ O-D-Alanyl-poly(ribitol phosphate) + PPi + AMP + H+  (cytosol)
   Genes: era:ERE_09020 or csb:CLSA_c43220 or ert:EUR_25080

3. ALAALAr, EC 6.3.2.4
   ATP + 2 D-Alanine → ADP + Phosphate + H+ + Ala-Ala  (cytosol)
   Genes: era:ERE_11330